Pseudomonas_aeruginosa_M1608_SEED_model (liaochen1988/Source_code_for_Pseudomonas_Metabolomics_Paper): Methane metabolism
Organism: Pseudomonas aeruginosa
3 reactions and 5 genes.
The model file names no subsystems; reactions are grouped by the subsystem or pathway that their identifiers have in BiGG, VMH, KEGG or MetaCyc, so a group may be only a fragment of its pathway.

1. S-(hydroxymethyl)glutathione dehydrogenase, EC 1.-.-.-, 1.1.1.284
   NAD + S-(Hydroxymethyl)glutathione ⇌ NADH + H+ + S-Formylglutathione  (cytosol_0)
   Genes: fig|287.6622.peg.4622

2. D-Fructose-1,6-bisphosphate 1-phosphohydrolase, EC 3.1.3.11
   H2O + D-fructose-1,6-bisphosphate → Phosphate + D-fructose-6-phosphate  (cytosol_0)
   Genes: fig|287.6622.peg.5617 or (fig|287.6622.peg.338 or fig|287.6622.peg.7)

3. D fructose 1 6 bisphosphate D glyceraldehyde 3 phosphate lyase glycerone phosphate forming, EC 4.1.2.13
   D-fructose-1,6-bisphosphate ⇌ Glycerone-phosphate + Glyceraldehyde3-phosphate  (cytosol_0)
   Genes: fig|287.6622.peg.655

Genes: fig|287.6622.peg.4622, fig|287.6622.peg.5617, fig|287.6622.peg.338, fig|287.6622.peg.7, fig|287.6622.peg.655